# Cardiolipin Biosynthesis CL(22:5(7Z,10Z,13Z,16Z,19Z)/16:1(9Z)/16:0/18:1(9Z)) (SMP0236940)

Organism: Homo sapiens
Category: Metabolite Pathway / Metabolic

## Summary
Cardiolipin (CL) is an important component of the inner mitochondrial membrane where it constitutes about 20% of the total lipid composition. It is essential for the optimal function of numerous enzymes that are involved in mitochondrial energy metabolism (Wikipedia). Cardiolipin biosynthesis occurs mainly in the mitochondria, but there also exists an alternative synthesis route for CDP-diacylglycerol that takes place in the endoplasmic reticulum. This second route may supplement this pathway. All membrane-localized enzymes are coloured dark green in the image. First, dihydroxyacetone phosphate (or glycerone phosphate) from glycolysis is used by the cytosolic enzyme glycerol-3-phosphate dehydrogenase [NAD(+)] to synthesize sn-glycerol 3-phosphate. Second, the mitochondrial outer membrane enzyme glycerol-3-phosphate acyltransferase esterifies an acyl-group to the sn-1 position of sn-glycerol 3-phosphate to form 1-acyl-sn-glycerol 3-phosphate (lysophosphatidic acid or LPA). Third, the enzyme 1-acyl-sn-glycerol-3-phosphate acyltransferase converts LPA into phosphatidic acid (PA or 1,2-diacyl-sn-glycerol 3-phosphate) by esterifying an acyl-group to the sn-2 position of the glycerol backbone. PA is then transferred to the inner mitochondrial membrane to continue cardiolipin synthesis. Fourth, magnesium-dependent phosphatidate cytidylyltransferase catalyzes the conversion of PA into CDP-diacylglycerol. Fifth, CDP-diacylglycerol--glycerol-3-phosphate 3-phosphatidyltransferase synthesizes phosphatidylglycerophosphate (PGP). Sixth, phosphatidylglycerophosphatase and protein-tyrosine phosphatase dephosphorylates PGP to form phosphatidylglycerol (PG). Last, cardiolipin synthase catalyzes the synthesis of cardiolipin by transferring a phosphatidyl group from a second CDP-diacylglycerol to PG. It requires a divalent metal cation cofactor.

## Proteins
Glycerol-3-phosphate dehydrogenase [NAD(+)], cytoplasmic (GPD1, P21695); 1-Acyl-sn-glycerol-3-phosphate acyltransferase epsilon (AGPAT5, Q9NUQ2); Phosphatidate cytidylyltransferase 2 (CDS2, O95674); CDP-diacylglycerol--glycerol-3-phosphate 3-phosphatidyltransferase, mitochondrial (PGS1, Q32NB8); Phosphatidylglycerophosphatase and protein-tyrosine phosphatase 1 (PTPMT1, Q8WUK0); Cardiolipin synthase (CRLS1, Q9UJA2); Glycerol-3-phosphate acyltransferase

## Genes in the diagram
GPAM

## Metabolites
CDP-DG(16:0/18:1(9Z)); CDP-DG(22:5(7Z,10Z,13Z,16Z,19Z)/16:1(9Z)); Clupanodonoyl-CoA; Coenzyme A; Cytidine monophosphate; Cytidine triphosphate; Dihydroxyacetone phosphate; Glycerol 3-phosphate; Hydrogen Ion; LysoPA(22:5(7Z,10Z,13Z,16Z,19Z)/0:0); NAD; NADH; PA(22:5(7Z,10Z,13Z,16Z,19Z)/16:1(9Z)); Palmitoleyl-CoA; PG(16:0/16:0); PGP(22:5(7Z,10Z,13Z,16Z,19Z)/16:1(9Z)); Phosphate; Pyrophosphate; Water

## Reactions among these elements
1. Dihydroxyacetone phosphate + NADH => Glycerol 3-phosphate + NAD; catalysed by Glycerol-3-phosphate dehydrogenase [NAD(+)], cytoplasmic (GPD1)
2. Clupanodonoyl-CoA + Glycerol 3-phosphate => Coenzyme A + LysoPA(22:5(7Z,10Z,13Z,16Z,19Z)/0:0); catalysed by Glycerol-3-phosphate acyltransferase (GPAM)
3. LysoPA(22:5(7Z,10Z,13Z,16Z,19Z)/0:0) + Palmitoleyl-CoA => PA(22:5(7Z,10Z,13Z,16Z,19Z)/16:1(9Z)) + Coenzyme A; catalysed by 1-Acyl-sn-glycerol-3-phosphate acyltransferase epsilon (AGPAT5)
4. Cytidine triphosphate + PA(22:5(7Z,10Z,13Z,16Z,19Z)/16:1(9Z)) => Pyrophosphate + CDP-DG(22:5(7Z,10Z,13Z,16Z,19Z)/16:1(9Z)); catalysed by Phosphatidate cytidylyltransferase 2 (CDS2)
5. CDP-DG(22:5(7Z,10Z,13Z,16Z,19Z)/16:1(9Z)) + Glycerol 3-phosphate => PGP(22:5(7Z,10Z,13Z,16Z,19Z)/16:1(9Z)) + Cytidine monophosphate; catalysed by CDP-diacylglycerol--glycerol-3-phosphate 3-phosphatidyltransferase, mitochondrial (PGS1)

## References
PMID 16678169, PMID 21173190, PMID 22409430, PMID 16460752, PMID 24549054, PMID 7772607, PMID 14702039, PMID 17974005